A KEGG organism pathway
Organism: Nitrosomonas domestica wSCUT-1
Genes are placed on KEGG's reference pathway by orthology. The organism may not use every step.
Only part of this genome's gene assignments is listed here.

Reactions:
  (2S,4S)-4-Hydroxy-2,3,4,5-tetrahydrodipicolinate => 2,3,4,5-Tetrahydrodipicolinate. 2,3,4,5-Tetrahydrodipicolinate + NAD+ + H2O <=> (2S,4S)-4-Hydroxy-2,3,4,5-tetrahydrodipicolinate + NADH + H+ (R04198, EC 1.17.1.8). Catalysed by 4-hydroxy-tetrahydrodipicolinate reductase: dapB (RBH92_03410).
  (2S,4S)-4-Hydroxy-2,3,4,5-tetrahydrodipicolinate => 2,3,4,5-Tetrahydrodipicolinate. 2,3,4,5-Tetrahydrodipicolinate + NADP+ + H2O <=> (2S,4S)-4-Hydroxy-2,3,4,5-tetrahydrodipicolinate + NADPH + H+ (R04199, EC 1.17.1.8). Catalysed by 4-hydroxy-tetrahydrodipicolinate reductase: dapB.
  2,3,4,5-Tetrahydrodipicolinate => N-Succinyl-2-L-amino-6-oxoheptanedioate. Succinyl-CoA + 2,3,4,5-Tetrahydrodipicolinate + H2O <=> CoA + N-Succinyl-2-L-amino-6-oxoheptanedioate (R04365, EC 2.3.1.117). Catalysed by 2,3,4,5-tetrahydropyridine-2,6-dicarboxylate N-succinyltransferase: dapD (RBH92_06420).
  N-Acetyl-L-glutamate => N-Acetyl-L-glutamate 5-phosphate. ATP + N-Acetyl-L-glutamate <=> ADP + N-Acetyl-L-glutamate 5-phosphate (R02649, EC 2.7.2.8). Catalysed by acetylglutamate kinase: argB (RBH92_00855).
  N-Acetyl-L-glutamate 5-phosphate => N-Acetyl-L-glutamate 5-semialdehyde. N-Acetyl-L-glutamate 5-semialdehyde + Orthophosphate + NADP+ <=> N-Acetyl-L-glutamate 5-phosphate + NADPH + H+ (R03443, EC 1.2.1.38). Catalysed by N-acetyl-gamma-glutamyl-phosphate reductase: argC (RBH92_03285).
  2-Dehydro-3-deoxy-D-arabino-heptonate 7-phosphate => 3-Dehydroquinate. 2-Dehydro-3-deoxy-D-arabino-heptonate 7-phosphate <=> 3-Dehydroquinate + Orthophosphate (R03083, EC 4.2.3.4). Catalysed by 3-dehydroquinate synthase: aroB (RBH92_03365).
  3-Phospho-D-glycerate <=> 2-Phospho-D-glycerate. 2-Phospho-D-glycerate <=> 3-Phospho-D-glycerate (R01518, EC 5.4.2.11). Catalysed by 2,3-bisphosphoglycerate-dependent phosphoglycerate mutase: gpmA (RBH92_01410).
  Phosphoenolpyruvate => Pyruvate. ATP + Pyruvate <=> ADP + Phosphoenolpyruvate (R00200, EC 2.7.1.40). Catalysed by pyruvate kinase: pyk (RBH92_13080).
  L-Threonine => 2-Oxobutanoate. L-Threonine <=> 2-Oxobutanoate + Ammonia (R00996, EC 4.3.1.19). Catalysed by threonine dehydratase: ilvA (RBH92_12920).
  L-Methionine => S-Adenosyl-L-methionine. Orthophosphate + Diphosphate + S-Adenosyl-L-methionine <=> ATP + L-Methionine + H2O (R00177, EC 2.5.1.6). Catalysed by S-adenosylmethionine synthetase: metK (RBH92_06885).
  Phenylpyruvate => L-Phenylalanine. L-Phenylalanine + 2-Oxoglutarate <=> Phenylpyruvate + L-Glutamate (R00694, EC 2.6.1.9). Catalysed by histidinol-phosphate aminotransferase: hisC (RBH92_09855), hisC (RBH92_11725).
  3-(4-Hydroxyphenyl)pyruvate => L-Tyrosine. L-Tyrosine + 2-Oxoglutarate <=> 3-(4-Hydroxyphenyl)pyruvate + L-Glutamate (R00734, EC 2.6.1.9). Catalysed by histidinol-phosphate aminotransferase: hisC.
  3-(Imidazol-4-yl)-2-oxopropyl phosphate => L-Histidinol phosphate. L-Histidinol phosphate + 2-Oxoglutarate <=> 3-(Imidazol-4-yl)-2-oxopropyl phosphate + L-Glutamate (R03243, EC 2.6.1.9). Catalysed by histidinol-phosphate aminotransferase: hisC.
  L-Serine => Pyruvate. L-Serine <=> Pyruvate + Ammonia (R00220, EC 4.3.1.19). Catalysed by threonine dehydratase: ilvA.

This pathway is Biosynthesis of amino acids - Nitrosomonas domestica wSCUT-1.
KEGG pathway ndm01230
Class: Pathway map

Modules complete in this genome:
  Isoleucine biosynthesis, threonine => 2-oxobutanoate => isoleucine (M00570)
